Cardiolipin Biosynthesis CL(i-14:0/18:2(9Z,11Z)/21:0/a-21:0) (PW244034)

Organism: Homo sapiens
Category: Metabolic

Summary:
Cardiolipin (CL) is an important component of the inner mitochondrial membrane where it constitutes about 20% of the total lipid composition. It is essential for the optimal function of numerous enzymes that are involved in mitochondrial energy metabolism (Wikipedia). Cardiolipin biosynthesis occurs mainly in the mitochondria, but there also exists an alternative synthesis route for CDP-diacylglycerol that takes place in the endoplasmic reticulum. This second route may supplement this pathway. All membrane-localized enzymes are coloured dark green in the image. First, dihydroxyacetone phosphate (or glycerone phosphate) from glycolysis is used by the cytosolic enzyme glycerol-3-phosphate dehydrogenase [NAD(+)] to synthesize sn-glycerol 3-phosphate. Second, the mitochondrial outer membrane enzyme glycerol-3-phosphate acyltransferase esterifies an acyl-group to the sn-1 position of sn-glycerol 3-phosphate to form 1-acyl-sn-glycerol 3-phosphate (lysophosphatidic acid or LPA). Third, the enzyme 1-acyl-sn-glycerol-3-phosphate acyltransferase converts LPA into phosphatidic acid (PA or 1,2-diacyl-sn-glycerol 3-phosphate) by esterifying an acyl-group to the sn-2 position of the glycerol backbone. PA is then transferred to the inner mitochondrial membrane to continue cardiolipin synthesis. Fourth, magnesium-dependent phosphatidate cytidylyltransferase catalyzes the conversion of PA into CDP-diacylglycerol. Fifth, CDP-diacylglycerol--glycerol-3-phosphate 3-phosphatidyltransferase synthesizes phosphatidylglycerophosphate (PGP). Sixth, phosphatidylglycerophosphatase and protein-tyrosine phosphatase dephosphorylates PGP to form phosphatidylglycerol (PG). Last, cardiolipin synthase catalyzes the synthesis of cardiolipin by transferring a phosphatidyl group from a second CDP-diacylglycerol to PG. It requires a divalent metal cation cofactor.

Reactions among these elements:
1. Dihydroxyacetone phosphate + NADH => Glycerol 3-phosphate + NAD; catalyst: Glycerol-3-phosphate dehydrogenase [NAD(+)], cytoplasmic (GPD1)
2. Isotetradecanoyl-CoA + Glycerol 3-phosphate => Coenzyme A + LysoPA(i-14:0/0:0); catalyst: Glycerol-3-phosphate acyltransferase (GPAM)

Proteins:
Glycerol-3-phosphate dehydrogenase [NAD(+)], cytoplasmic (GPD1, P21695); 1-Acyl-sn-glycerol-3-phosphate acyltransferase epsilon (AGPAT5, Q9NUQ2); Phosphatidate cytidylyltransferase 2 (CDS2, O95674); CDP-diacylglycerol--glycerol-3-phosphate 3-phosphatidyltransferase, mitochondrial (PGS1, Q32NB8); Phosphatidylglycerophosphatase and protein-tyrosine phosphatase 1 (PTPMT1, Q8WUK0); Cardiolipin synthase (CRLS1, Q9UJA2); Glycerol-3-phosphate acyltransferase

Genes in the diagram:
GPAM

Metabolites:
(9Z,11Z)-Octadecadienoyl-CoA; CDP-DG(i-14:0/18:2(9Z,11Z)); Coenzyme A; Cytidine monophosphate; Cytidine triphosphate; Dihydroxyacetone phosphate; Glycerol 3-phosphate; Hydrogen Ion; Isotetradecanoyl-CoA; LysoPA(i-14:0/0:0); NAD; NADH; PG(16:0/16:0); Phosphate; Pyrophosphate; Water

References:
PMID 16678169, PMID 21173190, PMID 22409430, PMID 18238778